Pyruvate metabolism - Staphylococcus aureus MS4
KEGG pathway sams00620
Organism: Staphylococcus aureus MS4 (Prokaryotes > Bacteria > Bacilli > Staphylococcus)
Genes are placed on KEGG's reference pathway by orthology. The organism may not use every step.
Class: Metabolism > Carbohydrate metabolism

[Pyruvate oxidation, pyruvate => acetyl-CoA (module M00307, complete in this genome)]
Step 1: Pyruvate + Thiamin diphosphate => 2-(alpha-Hydroxyethyl)thiamine diphosphate. Pyruvate + Thiamin diphosphate <=> 2-(alpha-Hydroxyethyl)thiamine diphosphate + CO2 (R00014, EC 1.2.4.1). Catalysed by pyruvate dehydrogenase E1 component subunit alpha: NI36_05250; pyruvate dehydrogenase E1 component subunit beta: NI36_05255.
Step 2: 2-(alpha-Hydroxyethyl)thiamine diphosphate + Enzyme N6-(lipoyl)lysine <=> [Dihydrolipoyllysine-residue acetyltransferase] S-acetyldihydrolipoyllysine + Thiamin diphosphate (R03270, EC 1.2.4.1). Catalysed by pyruvate dehydrogenase E1 component subunit alpha: NI36_05250; pyruvate dehydrogenase E1 component subunit beta: NI36_05255.
Step 3: [Dihydrolipoyllysine-residue acetyltransferase] S-acetyldihydrolipoyllysine <=> Acetyl-CoA + Enzyme N6-(dihydrolipoyl)lysine. Acetyl-CoA + Enzyme N6-(dihydrolipoyl)lysine <=> CoA + [Dihydrolipoyllysine-residue acetyltransferase] S-acetyldihydrolipoyllysine (R02569, EC 2.3.1.12). Catalysed by pyruvate dehydrogenase E2 component (dihydrolipoyllysine-residue acetyltransferase): NI36_05260.
  Alternative to steps 1-3: Pyruvate => Acetyl-CoA. Pyruvate + CoA + NAD+ <=> Acetyl-CoA + CO2 + NADH + H+ (R00209, EC 1.2.1.104). Catalysed by pyruvate dehydrogenase E1 component subunit alpha: NI36_05250; pyruvate dehydrogenase E1 component subunit beta: NI36_05255; dihydrolipoyl dehydrogenase: NI36_08200, NI36_05265; pyruvate dehydrogenase E2 component (dihydrolipoyllysine-residue acetyltransferase): NI36_05260. Alternatively: 2 Reduced ferredoxin + Acetyl-CoA + CO2 + 2 H+ <=> 2 Oxidized ferredoxin + Pyruvate + CoA (R01196, EC 1.2.7.11). Catalysed by 2-oxoglutarate/2-oxoacid ferredoxin oxidoreductase subunit alpha: NI36_06295; 2-oxoglutarate/2-oxoacid ferredoxin oxidoreductase subunit beta: NI36_06300.
Step 4: Enzyme N6-(dihydrolipoyl)lysine <=> Enzyme N6-(lipoyl)lysine. Enzyme N6-(dihydrolipoyl)lysine + NAD+ <=> Enzyme N6-(lipoyl)lysine + NADH + H+ (R07618, EC 1.8.1.4). Catalysed by dihydrolipoyl dehydrogenase: NI36_08200, NI36_05265.

[Phosphate acetyltransferase-acetate kinase pathway, acetyl-CoA => acetate (module M00579, complete in this genome)]
Step 1: Acetyl-CoA <=> Acetyl phosphate. Acetyl-CoA + Orthophosphate <=> CoA + Acetyl phosphate (R00230, EC 2.3.1.8). Catalysed by phosphate acetyltransferase: eutD (NI36_02930).
Step 2: Acetyl phosphate <=> Acetate. ATP + Acetate <=> ADP + Acetyl phosphate (R00315, EC 2.7.2.1). Catalysed by acetate kinase: NI36_09155.

[Further reactions]
  Phosphoenolpyruvate => Pyruvate. ATP + Pyruvate <=> ADP + Phosphoenolpyruvate (R00200, EC 2.7.1.40). Catalysed by pyruvate kinase: NI36_09085.
  Pyruvate => Acetyl phosphate. Pyruvate + Orthophosphate + Oxygen <=> Acetyl phosphate + Hydrogen peroxide + CO2 (R00207, EC 1.2.3.3). Catalysed by pyruvate oxidase: NI36_12695.
  Acetyl phosphate => Acetate. Acetyl phosphate + H2O <=> Acetate + Orthophosphate (R00317, EC 3.6.1.7). Catalysed by acylphosphatase: NI36_06935.
  Acetyl-CoA + Formate <=> Pyruvate. Acetyl-CoA + Formate <=> CoA + Pyruvate (R00212, EC 2.3.1.54). Catalysed by formate C-acetyltransferase: NI36_01005.
  Acetate <=> Acetyl adenylate. ATP + Acetate <=> Diphosphate + Acetyl adenylate (R00316, EC 6.2.1.1). Catalysed by acetyl-CoA synthetase: NI36_09290, NI36_13080.
  Acetyl adenylate <=> Acetyl-CoA. Acetyl adenylate + CoA <=> AMP + Acetyl-CoA (R00236, EC 6.2.1.1). Catalysed by acetyl-CoA synthetase: NI36_09290, NI36_13080.
  Acetyl-CoA => Acetoacetyl-CoA. 2 Acetyl-CoA <=> CoA + Acetoacetyl-CoA (R00238, EC 2.3.1.9). Catalysed by acetyl-CoA C-acetyltransferase: NI36_01680, NI36_02865.
  (S)-Malate <=> Pyruvate. (S)-Malate + NAD+ <=> Pyruvate + CO2 + NADH + H+ (R00214, EC 1.1.1.38). Catalysed by malate dehydrogenase (oxaloacetate-decarboxylating): NI36_09105.
  Pyruvate => Oxaloacetate. ATP + Pyruvate + HCO3- <=> ADP + Orthophosphate + Oxaloacetate (R00344, EC 6.4.1.1). Catalysed by pyruvate carboxylase: NI36_05355.
  Acetyl-CoA => Malonyl-CoA. ATP + Acetyl-CoA + HCO3- <=> ADP + Orthophosphate + Malonyl-CoA (R00742, EC 6.4.1.2). Catalysed by acetyl-CoA carboxylase, biotin carboxylase subunit: NI36_08240, NI36_08645; acetyl-CoA carboxylase carboxyl transferase subunit alpha: NI36_09095; acetyl-CoA carboxylase carboxyl transferase subunit beta: NI36_09100; acetyl-CoA carboxylase biotin carboxyl carrier protein: NI36_08245, NI36_08650.
  Acetyl-CoA <=> Acetate. Acetyl-CoA + Propanoate <=> Acetate + Propanoyl-CoA (R00928, EC 2.8.3.1). Catalysed by propionate CoA-transferase: NI36_01060.
  Acetyl-CoA => alpha-Isopropylmalate. alpha-Isopropylmalate + CoA <=> Acetyl-CoA + 3-Methyl-2-oxobutanoic acid + H2O (R01213, EC 2.3.3.13). Catalysed by 2-isopropylmalate synthase: NI36_04625.
  (R)-Lactate <=> Pyruvate. (R)-Lactate + NAD+ <=> Pyruvate + NADH + H+ (R00704, EC 1.1.1.28). Catalysed by D-lactate dehydrogenase: NI36_12610, NI36_12805.
  Oxaloacetate <=> Phosphoenolpyruvate. ATP + Oxaloacetate <=> ADP + Phosphoenolpyruvate + CO2 (R00341, EC 4.1.1.49). Catalysed by phosphoenolpyruvate carboxykinase (ATP): NI36_09575.
  Phosphoenolpyruvate => Pyruvate. Nucleoside triphosphate + Pyruvate <=> NDP + Phosphoenolpyruvate (R02320, EC 2.7.1.40). Catalysed by pyruvate kinase: NI36_09085.
  (S)-Malate <=> Fumarate. (S)-Malate <=> Fumarate + H2O (R01082, EC 4.2.1.2). Catalysed by fumarate hydratase, class II: NI36_09875.
  (S)-Malate <=> Oxaloacetate. (S)-Malate + FAD <=> Oxaloacetate + FADH2 (R01257, EC 1.1.5.4). Catalysed by malate dehydrogenase (quinone): NI36_13070, NI36_11710.
  (S)-Malate => (S)-Lactate. (S)-Malate <=> (S)-Lactate + CO2 (R11074, EC 4.1.1.101). Catalysed by malolactic enzyme: NI36_03905.
  (S)-Lactate <=> Pyruvate. (S)-Lactate + NAD+ <=> Pyruvate + NADH + H+ (R00703, EC 1.1.1.27). Catalysed by L-lactate dehydrogenase: NI36_01095, NI36_13040.
  Acetaldehyde <=> Acetyl-CoA. Acetaldehyde + CoA + NAD+ <=> Acetyl-CoA + NADH + H+ (R00228, EC 1.2.1.10). Catalysed by acetaldehyde dehydrogenase / alcohol dehydrogenase: NI36_00675.
  Acetaldehyde <=> Acetate. Acetaldehyde + NAD+ + H2O <=> Acetate + NADH + H+ (R00710, EC 1.2.1.3). Catalysed by aldehyde dehydrogenase (NAD+): NI36_00770, NI36_10415.
  Ethanol <=> Acetaldehyde. Ethanol + NAD+ <=> Acetaldehyde + NADH + H+ (R00754, EC 1.1.1.1). Catalysed by acetaldehyde dehydrogenase / alcohol dehydrogenase: NI36_00675; alcohol dehydrogenase, propanol-preferring: adhP (NI36_03035).
  (R)-S-Lactoylglutathione => (R)-Lactate. (R)-S-Lactoylglutathione + H2O <=> Glutathione + (R)-Lactate (R01736, EC 3.1.2.6). Catalysed by hydroxyacylglutathione hydrolase: NI36_08335.
  Methylglyoxal => (R)-Lactate. (R)-Lactate <=> Methylglyoxal + H2O (R09796, EC 4.2.1.130). Catalysed by D-lactate dehydratase / protein deglycase: NI36_02740.

[Modules complete in this genome]
  Phosphate acetyltransferase-acetate kinase pathway, acetyl-CoA => acetate (M00579)
  Pyruvate oxidation, pyruvate => acetyl-CoA (M00307)
